AGORA2 Actinomyces sp ph3: Terpenoid backbone biosynthesis
Organism: Actinomyces sp ph3
14 reactions and 8 genes.

1. 1-deoxy-D-xylulose 5-phosphate synthase, EC 4.1.3.37
   Glyceraldehyde 3-phosphate + proton + Pyruvate -> Carbon dioxide + 1-deoxy-D-xylulose 5-phosphate  (cytosol)
   Genes: HGAS_RS00795
   MetaNetX MNXR55306

2. 1-deoxy-D-xylulose reductoisomerase, reversible, EC 1.1.1.267
   1-deoxy-D-xylulose 5-phosphate + proton + Nicotinamide adenine dinucleotide phosphate - reduced <-> 2-C-methyl-D-erythritol 4-phosphate + Nicotinamide adenine dinucleotide phosphate  (cytosol)
   Genes: HGAS_RS06785
   MetaNetX MNXR1818

3. 2-C-methyl-D-erythritol 4-phosphate cytidylyltransferase, EC 2.7.7.60
   2-C-methyl-D-erythritol 4-phosphate + CTP + proton -> 4-(cytidine 5-diphospho)-2-C-methyl-D-erythritol + Diphosphate  (cytosol)
   Genes: HGAS_RS05480
   MetaNetX MNXR69431

4. 4-(cytidine 5-diphospho)-2-C-methyl-D-erythritol kinase, EC 2.7.1.148
   4-(cytidine 5-diphospho)-2-C-methyl-D-erythritol + ATP -> 2-phospho-4-(cytidine 5-diphospho)-2-C-methyl-D-erythritol + ADP + proton  (cytosol)
   Genes: HGAS_RS07970
   MetaNetX MNXR1102

5. 2-C-methyl-D-erythritol 2,4-cyclodiphosphate synthase, EC 4.6.1.12
   2-phospho-4-(cytidine 5-diphospho)-2-C-methyl-D-erythritol -> 2-C-methyl-D-erythritol 2,4-cyclodiphosphate + CMP  (cytosol)
   Genes: HGAS_RS05490 or HGAS_RS05480
   MetaNetX MNXR3474

6. 2C-methyl-D-erythritol 2,4 cyclodiphosphate dehydratase, EC 1.17.7.1
   2-C-methyl-D-erythritol 2,4-cyclodiphosphate + Nicotinamide adenine dinucleotide - reduced -> 1-hydroxy-2-methyl-2-(E)-butenyl 4-diphosphate + Water + Nicotinamide adenine dinucleotide  (cytosol)
   MetaNetX MNXR55700

7. 1-hydroxy-2-methyl-2-(E)-butenyl 4-diphosphate reductase (dmpp), EC 1.17.1.2
   1-hydroxy-2-methyl-2-(E)-butenyl 4-diphosphate + proton + Nicotinamide adenine dinucleotide - reduced -> Dimethylallyl diphosphate + Water + Nicotinamide adenine dinucleotide  (cytosol)
   Genes: HGAS_RS02870
   MetaNetX MNXR68731

8. isopentenyl-diphosphateNAD(P)+ oxidoreductase, EC 1.17.1.2
   1-hydroxy-2-methyl-2-(E)-butenyl 4-diphosphate + proton + Nicotinamide adenine dinucleotide phosphate - reduced -> Water + Isopentenyl diphosphate + Nicotinamide adenine dinucleotide phosphate  (cytosol)
   Genes: HGAS_RS02870
   MetaNetX MNXR57060

9. geranylgeranyltranstransferase, EC 2.5.1.81
   2-trans,6-trans,10-trans-geranylgeranyl diphosphate(3-) + Isopentenyl diphosphate -> all-trans-Pentaprenyl diphosphate + Diphosphate  (cytosol)
   Genes: HGAS_RS06085
   MetaNetX MNXR71442

10. trans-pentaprenyltranstransferase, EC 2.5.1.90
   Isopentenyl diphosphate + all-trans-Pentaprenyl diphosphate -> all-trans-Hexaprenyl diphosphate + Diphosphate  (cytosol)
   Genes: HGAS_RS06085
   MetaNetX MNXR74519

11. trans-hexaprenyltranstransferase, EC 2.5.1.30
   all-trans-Hexaprenyl diphosphate + Isopentenyl diphosphate -> all-trans-Heptaprenyl diphosphate + Diphosphate  (cytosol)
   Genes: HGAS_RS06085
   MetaNetX MNXR69238

12. all-trans-Heptaprenyltransferase, EC 2.5.1.90
   all-trans-Heptaprenyl diphosphate + Isopentenyl diphosphate -> all-trans-Octaprenyl diphosphate + Diphosphate  (cytosol)
   MetaNetX MNXR74518

13. All-trans-Octaprenyltransferase
   Isopentenyl diphosphate + all-trans-Octaprenyl diphosphate -> all-trans-Nonaprenyl diphosphate; solanesyl diphosphate + Diphosphate  (cytosol)
   Genes: HGAS_RS06085
   MetaNetX MNXR75035

14. 1-Deoxy-D-xylulose kinase, EC 2.7.1
   ATP + 1-deoxy-D-xylulose -> ADP + 1-deoxy-D-xylulose 5-phosphate + proton  (cytosol)
   Genes: HGAS_RS05365

Genes: HGAS_RS07970, HGAS_RS02870, HGAS_RS06785, HGAS_RS00795, HGAS_RS05365, HGAS_RS06085, HGAS_RS05490, HGAS_RS05480